Cardiolipin Biosynthesis CL(i-13:0/a-15:0/a-15:0/a-17:0) (SMP0055625, PW056542)

Organism: Homo sapiens
Category: Disease

Summary:
Cardiolipin (CL) is an important component of the inner mitochondrial membrane where it constitutes about 20% of the total lipid composition. It is essential for the optimal function of numerous enzymes that are involved in mitochondrial energy metabolism. (Wikipedia) Cardiolipin biosynthesis occurs mainly in the mitochondria, but there also exists an alternative synthesis route for CDP-diacylglycerol that takes place in the endoplasmic reticulum. This second route may supplement this pathway. All membrane-localized enzymes are coloured dark green in the image. First, dihydroxyacetone phosphate (or glycerone phosphate) from glycolysis is used by the cytosolic enzyme glycerol-3-phosphate dehydrogenase [NAD(+)] to synthesize sn-glycerol 3-phosphate. Second, the mitochondrial outer membrane enzyme glycerol-3-phosphate acyltransferase esterifies an acyl-group to the sn-1 position of sn-glycerol 3-phosphate to form 1-acyl-sn-glycerol 3-phosphate (lysophosphatidic acid or LPA). Third, the enzyme 1-acyl-sn-glycerol-3-phosphate acyltransferase converts LPA into phosphatidic acid (PA or 1,2-diacyl-sn-glycerol 3-phosphate) by esterifying an acyl-group to the sn-2 position of the glycerol backbone. PA is then transferred to the inner mitochondrial membrane to continue cardiolipin synthesis. Fourth, magnesium-dependent phosphatidate cytidylyltransferase catalyzes the conversion of PA into CDP-diacylglycerol. Fifth, CDP-diacylglycerol--glycerol-3-phosphate 3-phosphatidyltransferase synthesizes phosphatidylglycerophosphate (PGP). Sixth, phosphatidylglycerophosphatase and protein-tyrosine phosphatase dephosphorylates PGP to form phosphatidylglycerol (PG). Last, cardiolipin synthase catalyzes the synthesis of cardiolipin by transferring a phosphatidyl group from a second CDP-diacylglycerol to PG. It requires a divalent metal cation cofactor. Newly synthesized cardiolipins undergo remodeling, a process carried out by the enzyme tafazzin. A mutated tafazzin gene disrupts this post-synthetic remodeling and causes Barth syndrome (BTHS), an X-linked human disease (PMID: 16973164). BTHS patients seem to lack acyl specificity and consequently, many potential cardiolipin species can exist (PMID: 16226238).

Steps:
1. NADH + Dihydroxyacetone phosphate + Hydrogen Ion => NAD + Glycerol 3-phosphate; enzyme: Glycerol-3-phosphate dehydrogenase [NAD(+)], cytoplasmic (GPD1)
2. Isotridecanoyl-CoA + Glycerol 3-phosphate => Coenzyme A + LPA(i-13:0/0:0); enzyme: Glycerol-3-phosphate acyltransferase 1, mitochondrial (GPAM)
3. LPA(i-13:0/0:0) + Anteisopentadecanoyl-CoA => Coenzyme A + PA(i-13:0/a-15:0); enzyme: 1-acyl-sn-glycerol-3-phosphate acyltransferase epsilon (AGPAT5)
4. Cytidine triphosphate + PA(i-13:0/a-15:0) => CDP-DG(i-13:0/a-15:0) + Pyrophosphate; enzyme: Phosphatidate cytidylyltransferase 2 (CDS2); EC 2.7.7.41
5. CDP-DG(i-13:0/a-15:0) + Glycerol 3-phosphate => PGP(i-13:0/a-15:0) + Cytidine monophosphate; enzyme: CDP-diacylglycerol--glycerol-3-phosphate 3-phosphatidyltransferase, mitochondrial (PGS1); EC 2.7.8.5
6. PGP(i-13:0/a-15:0) + Water => PG(i-13:0/a-15:0) + Phosphate; enzyme: Phosphatidylglycerophosphatase and protein-tyrosine phosphatase 1 (PTPMT1)
7. PG(i-13:0/a-15:0) + CDP-DG(a-15:0/a-17:0) => CL(i-13:0/a-15:0/a-15:0/a-17:0) + Cytidine monophosphate; enzyme: Cardiolipin synthase (CRLS1)

Linked pathways:
Glycolysis via Dihydroxyacetone phosphate

Proteins:
Phosphatidate cytidylyltransferase 2 (CDS2, O95674); Cardiolipin synthase (CRLS1, Q9UJA2); CDP-diacylglycerol--glycerol-3-phosphate 3-phosphatidyltransferase, mitochondrial (PGS1, Q32NB8); Glycerol-3-phosphate acyltransferase 1, mitochondrial (GPAM, Q9HCL2); Glycerol-3-phosphate dehydrogenase [NAD(+)], cytoplasmic (GPD1, P21695); Phosphatidylglycerophosphatase and protein-tyrosine phosphatase 1 (PTPMT1, Q8WUK0); 1-acyl-sn-glycerol-3-phosphate acyltransferase epsilon (AGPAT5, Q9NUQ2)

Metabolites:
Anteisopentadecanoyl-CoA; CDP-DG(a-15:0/a-17:0); CDP-DG(i-13:0/a-15:0); CL(i-13:0/a-15:0/a-15:0/a-17:0); Coenzyme A; Cytidine monophosphate; Cytidine triphosphate; Dihydroxyacetone phosphate; Glycerol 3-phosphate; Hydrogen Ion; Isotridecanoyl-CoA; LPA(i-13:0/0:0); NAD; NADH; PA(i-13:0/a-15:0); PG(i-13:0/a-15:0); PGP(i-13:0/a-15:0); Phosphate; Pyrophosphate; Water

References:
PMID 16678169, PMID 21173190, PMID 22409430, PMID 18238778, PMID 16460752, PMID 24549054, PMID 7772607, PMID 14702039, PMID 17974005